Pyrimidine metabolism in Nitratifractor salsuginis DSM 16511
Subsystem of KBase model GCF_000186245.1, a genome-scale metabolic model of Nitratifractor salsuginis DSM 16511. It holds 27 reactions and 20 genes.
The model file names no subsystems; reactions are grouped by the subsystem or pathway that their identifiers have in BiGG, VMH, KEGG or MetaCyc, so a group may be only a fragment of its pathway.

- H2O + dCMP → Phosphate + Deoxycytidine in the cytosol. 2'-Deoxycytidine 5'-monophosphate phosphohydrolase (EC 3.1.3.-, 3.1.3.5), encoded by NITSA_RS02705.
- PRPP + Orotate → PPi + H+ + Orotidylic acid in the cytosol. Orotidine-5'-phosphate:diphosphate phospho-alpha-D-ribosyl-transferase (EC 2.4.2.10), encoded by NITSA_RS10660.
- H+ + Orotidylic acid → CO2 + UMP in the cytosol. orotidine-5'-phosphate carboxy-lyase (UMP-forming) (EC 4.1.1.23), encoded by NITSA_RS09520.
- H2O + UMP → Phosphate + Uridine in the cytosol. Uridine 5'-monophosphate phosphohydrolase (EC 3.1.3.5), encoded by NITSA_RS02705.
- ATP + H+ + UMP → ADP + UDP in the cytosol. ATP:UMP phosphotransferase (EC 2.7.4.14, 2.7.4.22, 2.7.4.4), no gene assigned.
- H2O + S-Dihydroorotate ⇌ H+ + N-Carbamoyl-L-aspartate in the cytosol. (S)-Dihydroorotate amidohydrolase (EC 3.5.2.3), encoded by NITSA_RS00820.
- H2O + CMP → Phosphate + Cytidine in the cytosol. Cytidine-5'-monophosphate phosphohydrolase (EC 3.1.3.5, 3.1.3.91), encoded by NITSA_RS02705.
- Uracil + ribose-5-phosphate → H2O + Pseudouridine 5'-phosphate in the cytosol. uracil hydro-lyase (adding D-ribose 5-phosphate;pseudouridine-5'-phosphate-forming) (EC 3.2.-.-, 4.2.1.70), encoded by (NITSA_RS04480 and NITSA_RS06960) or NITSA_RS04345.
- H2O + 2 ATP + L-Glutamine + H2CO3 → 2 ADP + Phosphate + L-Glutamate + 2 H+ + Carbamoylphosphate in the cytosol. hydrogen-carbonate:L-glutamine amido-ligase (ADP-forming, carbamate-phosphorylating) (EC 6.3.5.5), encoded by NITSA_RS09770 and NITSA_RS06195.
- L-Aspartate + Carbamoylphosphate → Phosphate + H+ + N-Carbamoyl-L-aspartate in the cytosol. Carbamoyl-phosphate:L-aspartate carbamoyltransferase (EC 2.1.3.2), encoded by NITSA_RS01455.
- ATP + CDP ⇌ ADP + CTP in the cytosol. ATP:CDP phosphotransferase (EC 2.7.4.6), encoded by NITSA_RS01540.
- ATP + NH3 + UTP ⇌ ADP + Phosphate + CTP + 2 H+ in the cytosol. UTP:ammonia ligase(ADP-forming) (EC 6.3.4.2), encoded by NITSA_RS00015.
- H2O + CTP + H+ → NH3 + UTP in the cytosol. CTP aminohydrolase (EC 3.5.4.13), encoded by NITSA_RS10085.
- H2O + ATP + L-Glutamine + UTP → ADP + Phosphate + L-Glutamate + CTP + 2 H+ in the cytosol. UTP:L-glutamine amido-ligase (ADP-forming) (EC 6.3.4.2), encoded by NITSA_RS00015.
- ATP + UDP ⇌ ADP + UTP in the cytosol. ATP:UDP phosphotransferase (EC 2.7.4.6), encoded by NITSA_RS01540.
- ATP + dCDP ⇌ ADP + dCTP in the cytosol. ATP:dCDP phosphotransferase (EC 2.7.4.6), encoded by NITSA_RS01540.
- H2O + H+ + dCTP → NH3 + dUTP in the cytosol. dCTP aminohydrolase (EC 3.5.4.13), encoded by NITSA_RS10085.
- ATP + dUDP ⇌ ADP + dUTP in the cytosol. ATP:dUDP phosphotransferase (EC 2.7.4.6), encoded by NITSA_RS01540.
- H2O + dTMP → Phosphate + Thymidine in the cytosol. Thymidylate 5'-phosphohydrolase (EC 3.1.3.35, 3.1.3.5), encoded by NITSA_RS02705.
- ATP + dTDP ⇌ ADP + TTP in the cytosol. ATP:dTDP phosphotransferase (EC 2.7.4.6), encoded by NITSA_RS01540.
- CDP + trdrd → H2O + dCDP + trdox in the cytosol. 2'-Deoxycytidine diphosphate:oxidized-thioredoxin 2'-oxidoreductase (EC 1.17.4.1), encoded by NITSA_RS06915 or NITSA_RS00355.
- NADPH + H+ + trdox ⇌ NADP + trdrd in the cytosol. NADPH:oxidized-thioredoxin oxidoreductase (EC 1.6.4.5, 1.8.1.9), encoded by NITSA_RS03380 and NITSA_RS10715.
- UDP + trdrd → H2O + dUDP + trdox in the cytosol. 2'-Deoxyuridine 5'-diphosphate:oxidized-thioredoxin 2'-oxidoreductase (EC 1.17.4.1), encoded by NITSA_RS06915 or NITSA_RS00355.
- ADP + dUDP → ATP + H+ + dUMP in the cytosol. ATP:dUMP phosphotransferase (EC 2.7.4.4, 2.7.4.9), no gene assigned.
- H2O + dUMP → Phosphate + Deoxyuridine in the cytosol. 2'-Deoxyuridine 5'-monophosphate phosphohydrolase (EC 3.1.3.5), encoded by NITSA_RS02705 or NITSA_RS05165.
- 5-10-Methylenetetrahydrofolate + dUMP → dTMP + Dihydrofolate in the cytosol. 5,10-Methylenetetrahydrofolate:dUMP C-methyltransferase (EC 2.1.1.45), no gene assigned.
- ATP + H+ + dTMP ⇌ ADP + dTDP in the cytosol. ATP:dTMP phosphotransferase (EC 2.7.4.12, 2.7.4.13, 2.7.4.9), encoded by NITSA_RS07500 and NITSA_RS04835.

Genes: NITSA_RS01540, NITSA_RS02705, NITSA_RS09520, NITSA_RS10660, NITSA_RS00820, NITSA_RS04480, NITSA_RS06960, NITSA_RS04345, NITSA_RS00015, NITSA_RS01455, NITSA_RS10085, NITSA_RS09770, NITSA_RS06195, NITSA_RS06915, NITSA_RS00355, NITSA_RS05165, NITSA_RS07500, NITSA_RS04835, NITSA_RS03380, NITSA_RS10715